AGORA2 Cutibacterium acnes HL063PA2: Reactions with no subsystem
Organism: Cutibacterium acnes HL063PA2
23 reactions and 54 genes.

- ADP [cytosol] + 4 H+ [extracellular space] + phosphate [cytosol] -> ATP [cytosol] + H2O [cytosol] + 3 H+ [cytosol]. ATP synthase (four protons for one ATP) (EC 3.6.3.14), encoded by HMPREF9612_RS00770 and (WP_002516827.1 or HMPREF9612_RS00780) and HMPREF9612_RS00775 and HMPREF9612_RS00740 and unknown genes and HMPREF9612_RS00765 and unknown gene and HMPREF9612_RS00760.
- 2 Ferrocytochrome C + 2 H+ + 0.5 O2 -> 2 Ferricytochrome c + H2O in the cytosol. cytochrome-c oxidase (2 protons) (EC 1.9.3.1), encoded by HMPREF9612_RS03300 or HMPREF9612_RS03295 or HMPREF9612_RS03235.
- 2 Ferrocytochrome C [cytosol] + 6 H+ [cytosol] + 0.5 O2 [cytosol] -> 2 Ferricytochrome c [cytosol] + H2O [cytosol] + 4 H+ [extracellular space]. cytochrome-c oxidase (H+/e- = 2) (EC 1.9.3.1), encoded by HMPREF9612_RS03300 and HMPREF9612_RS03235 and unknown gene and HMPREF9612_RS03295.
- 2 H+ [cytosol] + 0.5 O2 [cytosol] + Ubiquinol-8 [cytosol] -> H2O [cytosol] + 2 H+ [extracellular space] + Ubiquinone-8 [cytosol]. cytochrome oxidase bd (ubiquinol-8: 2 protons) (EC 1.10.3.14), encoded by 765114.3.921.peg or 765114.3.922_17.peg.
- 2 Fe2+ + H+ + NAD+ <-> 2 Fe3+ + NADH in the cytosol. Fe2 NAD oxidoreductase, encoded by HMPREF9612_RS11085.
- 0.0079397 10-Formyltetrahydrofolate + 0.0079397 2-Demethylmenaquinone 8 + 0.0079397 5-Methyltetrahydrofolate + 0.0079397 acyl carrier protein + 0.0018061 Peptidoglycan polymer (n subunits) + 0.0079397 Adenosylcobalamin + 0.0018061 Anteisoheptadecanoyllipoteichoic acid (n=24), linked, unsubstituted + 0.0018061 Anteisoheptadecanoyllipoteichoic acid (n=24), linked, N-acetyl-D-glucosamine + 0.0018061 Anteisoheptadecanoyllipoteichoic acid (n=24), linked, D-alanine substituted + 0.0018061 Anteisoheptadecanoyllipoteichoic acid (n=24), linked, glucose substituted + 0.26756 L-alanine + 0.0079397 S-Adenosyl-L-methionine + 0.1934 L-arginine + 0.14833 L-asparagine + 0.14833 L-aspartate + 41.2914 ATP + 0.0079397 calcium(2+) + 0.0079397 Chloride + 0.0085871 cardiolipin (tetraoctadecanoyl, n-C18:0) + 0.0085871 cardiolipin (14-methyl-hexadecanoyl, anteiso-C17) + 0.0085871 cardiolipin (15-methyl-hexadecanoyl, iso-C17) + 0.0079397 CoA + 0.0079397 Co2+ + 0.026124 CTP + 0.0079397 Cu2+ + 0.056954 L-cysteine + 0.010721 dATP + 0.016149 dCTP + 0.016149 dGTP + DNA replication + 0.010721 dTTP + 0.0079397 FAD + 0.0079397 Fe2+ + 0.0079397 Fe3+ + 0.261 L-glutamine + 0.261 L-glutamate + 0.40933 Glycine + 0.0018061 glycerol teichoic acid (n=45), linked, unsubstituted + 0.0018061 glycerol teichoic acid (n=45), linked, D-ala substituted + 0.0018061 glycerol teichoic acid (n=45), linked, glucose substituted + 0.0079397 Reduced glutathione + 0.042403 GTP + 41.257 H+ + 0.081948 L-histidine + 0.0018061 Isoheptadecanoyllipoteichoic acid (n=24), linked, unsubstituted + 0.0018061 Isoheptadecanoyllipoteichoic acid (n=24), linked, N-acetyl-D-glucosamine + 0.0018061 Isoheptadecanoyllipoteichoic acid (n=24), linked, D-alanine substituted + 0.0018061 Isoheptadecanoyllipoteichoic acid (n=24), linked, glucose substituted + 0.27043 L-isoleucine + 0.0079397 potassium + 0.34746 L-leucine + 0.3237 L-lysine + 0.1135 L-methionine + 0.0079397 magnesium + 0.0079397 Mn2+ + 0.0079397 Menaquinone 8 + 0.0079397 NAD+ + 0.0079397 NADP+ + 0.0085871 phosphatidylethanolamine (dioctadecanoyl, n-C18:0) + 0.0085871 Phosphatidylethanolamine (14-methyl-hexadecanoyl, anteiso-C17) + 0.0085871 Phosphatidylethanolamine (15-methyl-hexadecanoyl, iso-C17) + 0.0085871 Phosphatidylglycerol (dioctadecanoyl, n-C18:0) + 0.0085871 Phosphatidylglycerol (14-methyl-hexadecanoyl, anteiso-C17) + 0.0085871 Phosphatidylglycerol (15-methyl-hexadecanoyl, iso-C17) + 0.17619 L-phenylalanine + 0.0079397 Protoheme + 0.16103 L-proline + Protein biosynthesis + 0.0079397 Putrescine + 0.0079397 Pyridoxal 5-phosphate + 0.0079397 Ubiquinone-8 + 0.0079397 Riboflavin + RNA transcription + 0.21675 L-serine + 0.0079397 Siroheme + 0.0079397 sulfate + 0.0079397 Spermidine + 0.0018061 Stearoyllipoteichoic acid (n=24), linked, unsubstituted + 0.0018061 Stearoyllipoteichoic acid (n=24), linked, N-acetyl-D-glucosamine + 0.0018061 Stearoyllipoteichoic acid (n=24), linked, D-alanine substituted + 0.0018061 Stearoyllipoteichoic acid (n=24), linked, glucose substituted + 0.0018061 minor teichoic acid (acetylgalactosamine glucose phosphate, n=30) + 0.0079397 5,6,7,8-Tetrahydrofolate + 0.0079397 Thiamine diphosphate + 0.18684 L-threonine + 0.054496 L-tryptophan + 0.11104 L-tyrosine + 0.0018061 Undecaprenyl diphosphate + 0.001806 UDP-D-glucuronate + 0.028225 UTP + 0.30772 L-valine + 0.0079397 Zinc -> 0.0072242 Peptidoglycan polymer (n-1 subunits) + 41.257 ADP + 0.0079397 apoprotein + Produced biomass + 0.0079397 Cobinamide + 0.0079397 5,6-Dimethylbenzimidazole + 45.354 H2O + 41.2491 phosphate + 0.18489 Diphosphate in the cytosol. bio1, no gene assigned.
- H+ + NADH + Riboflavin -> NAD+ + Reduced riboflavin in the cytosol. flavin reductase (NAD) (EC 1.5.1.36, 1.5.1.41), encoded by HMPREF9612_RS04375.
- Hydrogen [cytosol] + 2 H+ [cytosol] + Ubiquinone-8 [cytosol] -> 2 H+ [extracellular space] + Ubiquinol-8 [cytosol]. hydrogenase (ubiquinone-8: 2 protons) (EC 1.12.99.6), encoded by unknown genes and HMPREF9612_RS06885 and unknown genes.
- H+ + NADH + Ubiquinone-8 -> NAD+ + Ubiquinol-8 in the cytosol. NADH dehydrogenase (ubiquinone-8 ) (EC 1.6.5.3), encoded by HMPREF9612_RS06985 or WP_002516021.1 or WP_002516075.1 or WP_002530116.1 or WP_002538562.1 or WP_002516088.1.
- 4.5 H+ [cytosol] + NADH [cytosol] + Ubiquinone-8 [cytosol] -> 3.5 H+ [extracellular space] + NAD+ [cytosol] + Ubiquinol-8 [cytosol]. NADH dehydrogenase (ubiquinone-8 & 3.5 protons) (EC 1.6.5.3), encoded by HMPREF9612_RS09115 and HMPREF9612_RS09110 and HMPREF9612_RS09090 and HMPREF9612_RS09055 and HMPREF9612_RS09120 and HMPREF9612_RS09105 and (HMPREF9612_RS09070 or HMPREF9612_RS06425) and HMPREF9612_RS09085 and (HMPREF9612_RS09095 or HMPREF9612_RS05110) and HMPREF9612_RS09080 and (HMPREF9612_RS09060 or HMPREF9612_RS05120) and HMPREF9612_RS09100 and (HMPREF9612_RS05115 or HMPREF9612_RS09065) and HMPREF9612_RS09075.
- 2 H+ [cytosol] + Nitrate [cytosol] + Ubiquinol-8 [cytosol] -> H2O [cytosol] + 2 H+ [extracellular space] + Nitrite [cytosol] + Ubiquinone-8 [cytosol]. Nitrate reductase (Ubiquinol-8) (EC 1.7.99.4), encoded by 765114.3.1262_3.peg or 765114.3.1263_4.peg or 765114.3.1264_2.peg or 765114.3.1265_1.peg.
- Glycerol 3-phosphate + Chinone <-> Dihydroxyacetone phosphate + Hydroquinone in the cytosol. sn-glycerol 3-phosphate:quinone oxidoreductase, encoded by WP_002516474.1.
- 4 H+ [cytosol] + Menaquinol 8 [cytosol] + 0.5 O2 [cytosol] -> H2O [cytosol] + 4 H+ [extracellular space] + Menaquinone 8 [cytosol]. Cytochrome oxidase, proton pump (Menaquinol) (EC 1.10.3.12), encoded by 765114.3.1716_5.peg or 765114.3.1717_6.peg or 765114.3.1718_8.peg or 765114.3.1730_7.peg.
- H+ + Menaquinone 8 + NADH -> Menaquinol 8 + NAD+ in the cytosol. NADH dehydrogenase (menaquinone-8 & 0 protons) (EC 1.6.5.3), encoded by WP_002530116.1 or WP_002516075.1 or WP_002516088.1 or WP_002538562.1 or HMPREF9612_RS06985 or WP_002516021.1.
- 2 H+ [cytosol] + Menaquinol 8 [cytosol] + 0.5 O2 [cytosol] -> H2O [cytosol] + 2 H+ [extracellular space] + Menaquinone 8 [cytosol]. cytochrome oxidase bd (menaquinol-8: 2 protons) (EC 1.10.3.12), encoded by 765114.3.921.peg or 765114.3.922_17.peg.
- Dimethyl sulfoxide + Menaquinol 8 -> Dimethyl sulfide + H2O + Menaquinone 8 in the cytosol. Dimethyl sulfoxide reductase (Menaquinol 8) (EC 1.8.5.3), encoded by HMPREF9612_RS05310 and HMPREF9612_RS05315 and HMPREF9612_RS05320.
- Dimethyl sulfoxide [extracellular space] + Menaquinol 8 [cytosol] -> Dimethyl sulfide [extracellular space] + H2O [extracellular space] + Menaquinone 8 [cytosol]. Dimethyl sulfoxide reductase (Menaquinol), encoded by 765114.3.1270_18.peg or 765114.3.1271_16.peg or 765114.3.1272_13.peg.
- 2 H+ [cytosol] + Menaquinol 8 [cytosol] + Nitrate [cytosol] -> H2O [cytosol] + 2 H+ [extracellular space] + Menaquinone 8 [cytosol] + Nitrite [cytosol]. Nitrate reductase (Menaquinol-8) (EC 1.7.99.4), encoded by 765114.3.1262_3.peg or 765114.3.1263_4.peg or 765114.3.1264_2.peg or 765114.3.1265_1.peg.
- H+ + Menaquinol 8 + Trimethylamine N-oxide -> H2O + Menaquinone 8 + trimethylamine in the cytosol. Trimethylamine N-oxide reductase (menaquinol 8) (EC 1.6.6.9), encoded by HMPREF9612_RS05315 and HMPREF9612_RS05310 and HMPREF9612_RS05320.
- 2-Demethylmenaquinol 8 + Dimethyl sulfoxide -> 2-Demethylmenaquinone 8 + Dimethyl sulfide + H2O in the cytosol. Dimethyl sulfoxide reductase (Demethylmenaquinol 8) (EC 1.8.5.3), encoded by HMPREF9612_RS05320 and HMPREF9612_RS05310 and HMPREF9612_RS05315.
- 2-Demethylmenaquinone 8 + H+ + NADH -> 2-Demethylmenaquinol 8 + NAD+ in the cytosol. NADH dehydrogenase (demethylmenaquinone-8 & 0 protons) (EC 1.6.5.3), encoded by HMPREF9612_RS06985 or WP_002516021.1 or WP_002516075.1 or WP_002530116.1 or WP_002538562.1 or WP_002516088.1.
- 2-Demethylmenaquinol 8 [cytosol] + Dimethyl sulfoxide [extracellular space] -> 2-Demethylmenaquinone 8 [cytosol] + Dimethyl sulfide [extracellular space] + H2O [extracellular space]. Dimethyl sulfoxide reductase (2-demethylmenaquinone), encoded by 765114.3.1270_18.peg or 765114.3.1271_16.peg or 765114.3.1272_13.peg.
- 2-Demethylmenaquinol 8 + H+ + Trimethylamine N-oxide -> 2-Demethylmenaquinone 8 + H2O + trimethylamine in the cytosol. Trimethylamine N-oxide reductase (demethylmenaquinol 8) (EC 1.6.6.9), encoded by HMPREF9612_RS05315 and HMPREF9612_RS05310 and HMPREF9612_RS05320.

Genes: HMPREF9612_RS00770, WP_002516827.1, HMPREF9612_RS00780, HMPREF9612_RS00775, HMPREF9612_RS00740, HMPREF9612_RS00765, HMPREF9612_RS00760, HMPREF9612_RS03300, HMPREF9612_RS03295, HMPREF9612_RS03235, 765114.3.1716_5.peg, 765114.3.1717_6.peg, 765114.3.1718_8.peg, 765114.3.1730_7.peg, 765114.3.921.peg, 765114.3.922_17.peg, HMPREF9612_RS05310, HMPREF9612_RS05315, HMPREF9612_RS05320, 765114.3.1270_18.peg, 765114.3.1271_16.peg, 765114.3.1272_13.peg, HMPREF9612_RS11085, HMPREF9612_RS04375, HMPREF9612_RS06885, WP_002530116.1, WP_002516075.1, WP_002516088.1, WP_002538562.1, HMPREF9612_RS06985, WP_002516021.1, HMPREF9612_RS09115, HMPREF9612_RS09110, HMPREF9612_RS09090, HMPREF9612_RS09055, HMPREF9612_RS09120, HMPREF9612_RS09105, HMPREF9612_RS09070, HMPREF9612_RS06425, HMPREF9612_RS09085, HMPREF9612_RS09095, HMPREF9612_RS05110, HMPREF9612_RS09080, HMPREF9612_RS09060, HMPREF9612_RS05120, HMPREF9612_RS09100, HMPREF9612_RS05115, HMPREF9612_RS09065, HMPREF9612_RS09075, 765114.3.1262_3.peg, 765114.3.1263_4.peg, 765114.3.1264_2.peg, 765114.3.1265_1.peg, WP_002516474.1